Cardiolipin Biosynthesis CL(18:2(9Z,12Z)/18:2(9Z,12Z)/18:1(9Z)/18:1(11Z)) (SMP0071811, PW072827)

Organism: Mus musculus
Category: Metabolite Pathway / Metabolic
Propagated by homology from SMP0029398

Description
Cardiolipin (CL) is an important component of the inner mitochondrial membrane where it constitutes about 20% of the total lipid composition. It is essential for the optimal function of numerous enzymes that are involved in mitochondrial energy metabolism (Wikipedia). Cardiolipin biosynthesis occurs mainly in the mitochondria, but there also exists an alternative synthesis route for CDP-diacylglycerol that takes place in the endoplasmic reticulum. This second route may supplement this pathway. All membrane-localized enzymes are coloured dark green in the image. First, dihydroxyacetone phosphate (or glycerone phosphate) from glycolysis is used by the cytosolic enzyme glycerol-3-phosphate dehydrogenase [NAD(+)] to synthesize sn-glycerol 3-phosphate. Second, the mitochondrial outer membrane enzyme glycerol-3-phosphate acyltransferase esterifies an acyl-group to the sn-1 position of sn-glycerol 3-phosphate to form 1-acyl-sn-glycerol 3-phosphate (lysophosphatidic acid or LPA). Third, the enzyme 1-acyl-sn-glycerol-3-phosphate acyltransferase converts LPA into phosphatidic acid (PA or 1,2-diacyl-sn-glycerol 3-phosphate) by esterifying an acyl-group to the sn-2 position of the glycerol backbone. PA is then transferred to the inner mitochondrial membrane to continue cardiolipin synthesis. Fourth, magnesium-dependent phosphatidate cytidylyltransferase catalyzes the conversion of PA into CDP-diacylglycerol. Fifth, CDP-diacylglycerol--glycerol-3-phosphate 3-phosphatidyltransferase synthesizes phosphatidylglycerophosphate (PGP). Sixth, phosphatidylglycerophosphatase and protein-tyrosine phosphatase dephosphorylates PGP to form phosphatidylglycerol (PG). Last, cardiolipin synthase catalyzes the synthesis of cardiolipin by transferring a phosphatidyl group from a second CDP-diacylglycerol to PG. It requires a divalent metal cation cofactor.

Reactions and transport
1. NADH + Dihydroxyacetone phosphate + Hydrogen Ion => NAD + Glycerol 3-phosphate; enzyme: Glycerol-3-phosphate dehydrogenase [NAD(+)], cytoplasmic (Gpd1)
2. Linoleoyl-CoA + Glycerol 3-phosphate => Coenzyme A + LPA(18:2(9Z,12Z)/0:0); enzyme: Glycerol-3-phosphate acyltransferase 1, mitochondrial (Gpam)
3. Linoleoyl-CoA + LPA(18:2(9Z,12Z)/0:0) => Coenzyme A + PA(18:2(9Z,12Z)/18:2(9Z,12Z)); enzyme: 1-acyl-sn-glycerol-3-phosphate acyltransferase epsilon (Agpat5)
4. Transport: PA(18:2(9Z,12Z)/18:2(9Z,12Z)) [Mitochondrial Outer Membrane] => PA(18:2(9Z,12Z)/18:2(9Z,12Z)) [Mitochondrial Inner Membrane]
5. Cytidine triphosphate + PA(18:2(9Z,12Z)/18:2(9Z,12Z)) => CDP-DG(18:2(9Z,12Z)/18:2(9Z,12Z)) + Pyrophosphate; enzyme: Phosphatidate cytidylyltransferase 2 (Cds2); EC 2.7.7.41
6. CDP-DG(18:2(9Z,12Z)/18:2(9Z,12Z)) + Glycerol 3-phosphate => Cytidine monophosphate + PGP(18:2(9Z,12Z)/18:2(9Z,12Z)); enzyme: CDP-diacylglycerol--glycerol-3-phosphate 3-phosphatidyltransferase, mitochondrial (Pgs1); EC 2.7.8.5
7. Water + PGP(18:2(9Z,12Z)/18:2(9Z,12Z)) => Phosphate + PG(18:2(9Z,12Z)/18:2(9Z,12Z)); enzyme: Phosphatidylglycerophosphatase and protein-tyrosine phosphatase 1 (Ptpmt1)
8. CDP-DG(18:1(9Z)/18:1(11Z)) + PG(18:2(9Z,12Z)/18:2(9Z,12Z)) => Cytidine monophosphate + CL(18:2(9Z,12Z)/18:2(9Z,12Z)/18:1(9Z)/18:1(11Z)); enzyme: Cardiolipin synthase (CMP-forming) (Crls1)

Linked pathways
Glycolysis via Dihydroxyacetone phosphate

Proteins
Glycerol-3-phosphate acyltransferase 1, mitochondrial (Gpam, Q61586); Phosphatidylglycerophosphatase and protein-tyrosine phosphatase 1 (Ptpmt1, Q66GT5); CDP-diacylglycerol--glycerol-3-phosphate 3-phosphatidyltransferase, mitochondrial (Pgs1, Q8BHF7); Phosphatidate cytidylyltransferase 2 (Cds2, Q99L43); 1-acyl-sn-glycerol-3-phosphate acyltransferase epsilon (Agpat5, Q9D1E8); Cardiolipin synthase (CMP-forming) (Crls1, Q80ZM8); Glycerol-3-phosphate dehydrogenase [NAD(+)], cytoplasmic (Gpd1, P13707)

Metabolites
CDP-DG(18:1(9Z)/18:1(11Z)); CDP-DG(18:2(9Z,12Z)/18:2(9Z,12Z)); CL(18:2(9Z,12Z)/18:2(9Z,12Z)/18:1(9Z)/18:1(11Z)); Coenzyme A; Cytidine monophosphate; Cytidine triphosphate; Dihydroxyacetone phosphate; Glycerol 3-phosphate; Hydrogen Ion; LPA(18:2(9Z,12Z)/0:0); Linoleoyl-CoA; NAD; NADH; PA(18:2(9Z,12Z)/18:2(9Z,12Z)); PG(18:2(9Z,12Z)/18:2(9Z,12Z)); PGP(18:2(9Z,12Z)/18:2(9Z,12Z)); Phosphate; Pyrophosphate; Water

References
PMID 22409430